One subsystem of AGORA2 Staphylococcus aureus M1563, a genome-scale metabolic model of Staphylococcus aureus M1563, version 2.01: 5 reactions and 5 genes.

- CoA + H+ + Hydroxymethylglutaryl-CoA <-> Acetoacetyl-CoA + Acetyl-CoA + H2O in the cytosol. Hydroxymethylglutaryl CoA synthase (EC 2.3.3.10), encoded by UEO_RS17155. MetaNetX MNXR100660.
- ATP + (R)-mevalonate -> (R)-5-phosphonatomevalonate(3-) + ADP + H+ in the cytosol. Mevalonate Kinase (ATP) Cytosol, encoded by UEO_RS07800. MetaNetX MNXR3507.
- (R)-5-phosphonatomevalonate(3-) + ATP -> (R)-5-Diphosphomevalonate + ADP in the cytosol. Phosphomevalonate Kinase, Cytosol, encoded by UEO_RS07810. MetaNetX MNXR69766.
- (R)-5-Diphosphomevalonate + ATP -> ADP + CO2 + Isopentenyl diphosphate + phosphate in the cytosol. Diphosphomevalonate Decarboxylase, Cytosol, encoded by UEO_RS07805. MetaNetX MNXR68753.
- Isopentenyl diphosphate <-> Dimethylallyl diphosphate in the cytosol. Isopentenyl-Diphosphate D-Isomerase (EC 5.3.3.2), encoded by UEO_RS16175. Rhea 23287; KEGG R01123; MetaNetX MNXR100796.

Genes: UEO_RS07805, UEO_RS17155, UEO_RS16175, UEO_RS07800, UEO_RS07810

Subsystem: Squalene and cholesterol synthesis